ROS DETOXIFICATION in an organism or community that the file does not name
Subsystem of reduced_model_S19 (LewisLabUCSD/iCHO3K), a genome-scale metabolic model of an organism or community that the file does not name. It holds 7 reactions and 8 genes.

reaction | equation | compartment | EC | gene rule | PMID
NOX: NADPH oxidase | 2 o2 + NADPH <-> H+ + NADP+ + 2 superoxide anion | cytosol | - | (Nox1 and Noxo1 and Noxa1) or (Nox4 and Noxa1) or (Nox3 and Noxa1) | -
SPODM: superoxide dismutase | 2 H+ + 2 superoxide anion -> o2 + hydrogen peroxide | cytosol | 1.15.1.1 | Sod1 | -
CAT: hydrogen-peroxide:hydrogen-peroxide oxidoreductase EC:1.11.1.6 | 2 hydrogen peroxide -> 2 h2o + o2 | cytosol | 1.11.1.21, 1.11.1.6 | Cat | -
CATm: catalase | 2 hydrogen peroxide -> 2 h2o + o2 | mitochondrion | 1.11.1.21, 1.11.1.6 | Cat | -
SPODMm: superoxide dismutase | 2 H+ + 2 superoxide anion -> o2 + hydrogen peroxide | mitochondrion | 1.15.1.1 | Sod2 | -
SPODMn: superoxide dismutase, nuclear | 2 H+ + 2 superoxide anion -> hydrogen peroxide + o2 | nucleus | 1.15.1.1 | Sod1 | -
SPODMx: superoxide dismutase, peroxisome | 2 H+ + 2 superoxide anion -> o2 + hydrogen peroxide | peroxisome | 1.15.1.1 | Sod1 | -